# Styrene degradation - Lacticaseibacillus paracasei BD-II
KEGG pathway lcs00643
Organism: Lacticaseibacillus paracasei BD-II (Prokaryotes > Bacteria > Bacilli > Lacticaseibacillus)
Genes are placed on KEGG's reference pathway by orthology. The organism may not use every step.
Class: Metabolism > Xenobiotics biodegradation and metabolism

Reactions:
- Acrylamide => Acrylic acid. Acrylic acid + Ammonia <=> Acrylamide + H2O (R05551, EC 3.5.1.4). Catalysed by amidase: LCBD_2462.
- 3-Vinylcatechol => 2-Hydroxy-6-oxoocta-2,4,7-trienoate. 3-Vinylcatechol + Oxygen <=> 2-Hydroxy-6-oxoocta-2,4,7-trienoate (R05404, EC 1.13.11.2). Catalysed by catechol 2,3-dioxygenase: LCBD_1350.
- 2-Phenylacetamide => Phenylacetic acid. 2-Phenylacetamide + H2O <=> Phenylacetic acid + Ammonia (R02540, EC 3.5.1.4). Catalysed by amidase: LCBD_2462.
